Pathway: ABC transporters - Xanthomonas citri pv. citri MN11
KEGG pathway xcr02010
Organism: Xanthomonas citri pv. citri MN11 (Prokaryotes > Bacteria > other Gammaproteobacteria > Xanthomonas)
The steps and any description are KEGG's general ones. This genome's genes are matched to them by orthology.
Class: Environmental Information Processing > Membrane transport

Interactions and regulation (reference wiring, genes placed by orthology):
Key: -> activation, -| inhibition, => induced expression, =| repressed expression, --- binding, -+- dissociation, ..> indirect effect, -/- lost interaction, ... state change.
Sulfate/Thiosulfate is linked to the complex of J163_01142 [cysA] + J163_01141 [cysW] + J163_01140 [cysU] (relation type not given)
Orthophosphate is linked to the complex of J163_01721 [pstB] + J163_01722 [pstA] + J163_01723 [pstC] + J163_01724 [pstS]/J163_01725 [pstS] (relation type not given)
Lipopolysaccharide is linked to the complex of J163_03758 [wzt] + J163_03759 [wzm] (relation type not given)
Alkanesulfonate is linked to the complex of J163_00970 [ssuB]/J163_03355 [ssuB]/J163_00951 [ssuB] + J163_00971 [ssuC]/J163_03356 [ssuC]/J163_00950 [ssuC] + J163_00972 [ssuA]/J163_03357 [ssuA]/J163_00952 [ssuA] (relation type not given)
Sodium cation is linked to the complex of J163_04179 [natA] + J163_04178 [natB] (relation type not given)
Fe3+ is linked to J163_03642 [afuA] (relation type not given)
Molybdate is linked to the complex of J163_03518 [modC] + J163_03517 [modB] + J163_03516 [modA]/J163_03635 [modA] (relation type not given)
Lipoprotein is linked to the complex of J163_02230 [lolD] + J163_02229 [lolC_E_F] (relation type not given)
Putrescine is linked to the complex of J163_02630 [potI] + J163_02632 [potG] + J163_02636 [potF] + J163_02631 [potH] (relation type not given)
Lipopolysaccharide is linked to the complex of J163_03131 [lptB] + J163_03711 [lptG] + J163_03712 [lptF] (relation type not given)
Heme is linked to the complex of J163_02480 [ccmA] + J163_02481 [ccmB] + J163_02482 [ccmC]/J163_01820 [ccmC] (relation type not given)
Maltose/Maltodextrin is linked to J163_02219 [msmX] (relation type not given)
Betaine/Choline/L-Proline is linked to the complex of J163_00295 [opuA] + J163_00296 [opuC] (relation type not given)
Galactose oligosaccharide/Cyclomaltodextrin/Maltodextrin is linked to J163_02219 [msmX] (relation type not given)
Melibiose/Raffinose/Isomaltotriose is linked to J163_02219 [msmX] (relation type not given)
Mannitol/D-Sorbitol is linked to J163_02219 [msmX] (relation type not given)
D-Methionine is linked to the complex of J163_03826 [metN] + J163_03825 [metI] + J163_03824 [metQ] (relation type not given)
Sucrose/Maltose/alpha,alpha-Trehalose is linked to J163_02219 [msmX] (relation type not given)
Cellobiose is linked to J163_02219 [msmX] (relation type not given)
alpha-1,5-L-Arabinobiose/alpha-1,5-L-Arabinotriose/alpha-1,5-L-Arabinotetraose is linked to J163_02219 [msmX] (relation type not given)
Chitobiose is linked to J163_02219 [msmX] (relation type not given)
Phospholipid is linked to the complex of J163_04473 [mlaF]/J163_03728 [mlaF] + J163_04474 [mlaE]/J163_03727 [mlaE] + J163_04476 [mlaC] + J163_04475 [mlaD]/J163_03729 [mlaD] + J163_04477 [mlaB] (relation type not given)
D-Glucose/D-Mannose is linked to J163_02219 [msmX] (relation type not given)

Genes:
J163_01139: sulfate/thiosulfate-binding protein [K23163]
J163_01140: sulfate ABC transporter, permease protein CysT [K02046]
J163_01141: sulfate ABC transporter, permease protein CysW [K02047]
J163_01142: sulfate ABC transporter, ATP-binding protein [K02045; EC 7.3.2.3]
J163_00972: ABC transporter, substrate-binding protein, aliphatic sulfonates family [K15553]
J163_03357: ABC transporter, substrate-binding protein, aliphatic sulfonates family [K15553]
J163_00952: ABC-type nitrate/sulfonate/bicarbonate transport system, periplasmic component [K15553]
J163_00971: ABC-type nitrate/sulfonate/bicarbonate transport system, permease component [K15554]
J163_03356: ABC-type nitrate/sulfonate/bicarbonate transport system, permease component [K15554]
J163_00950: ABC-type nitrate/sulfonate/bicarbonate transport system, permease component [K15554]
J163_00970: ABC-type nitrate/sulfonate/bicarbonate transport system, ATPase component [K15555; EC 7.6.2.14]
J163_03355: ABC-type nitrate/sulfonate/bicarbonate transport system, ATPase component [K15555; EC 7.6.2.14]
J163_00951: ABC-type nitrate/sulfonate/bicarbonate transport system, ATPase component [K15555; EC 7.6.2.14]
J163_03516: molybdenum ABC transporter, periplasmic molybdate-binding protein [K02020]
J163_03635: ABC-type molybdate transport system, periplasmic component [K02020]
J163_03517: molybdate ABC transporter, permease protein [K02018]
J163_03518: molybdenum ABC transporter, ATP-binding protein [K02017; EC 7.3.2.5]
J163_03642: ABC-type Fe3+ transport system, periplasmic component [K02012]
J163_02636: Spermidine/putrescine-binding periplasmic protein [K11073]
J163_02630: ABC-type spermidine/putrescine transport system, permease component II [K11074]
J163_02631: ABC-type spermidine/putrescine transport system, permease component I [K11075]
J163_02632: spermidine/putrescine ABC transporter ATP-binding subunit [K11076; EC 7.6.2.16]
J163_00296: Periplasmic glycine betaine/choline-binding (lipo)protein of an ABC-type transport system (osmoprotectant binding protein) [K05845]
J163_00295: ABC-type proline/glycine betaine transport system, ATPase component [K05847; EC 7.6.2.9]
J163_02219: carbohydrate ABC transporter ATP-binding protein, CUT1 family [K10112; EC 7.5.2.-]
J163_04476: ABC-type transport system auxiliary component [K07323]
J163_04475: ABC-type transport system periplasmic component [K02067]
J163_03729: ABC-type transport system periplasmic component [K02067]
J163_04474: conserved hypothetical integral membrane protein [K02066]
J163_03727: conserved hypothetical integral membrane protein [K02066]
J163_04477: putative NTP binding protein (contains STAS domain) [K07122]
J163_04473: ABC-type transport system ATPase component [K02065]
J163_03728: ABC-type transport system ATPase component [K02065]
J163_01724: phosphate ABC transporter substrate-binding protein, PhoT family [K02040]
J163_01725: phosphate ABC transporter substrate-binding protein, PhoT family [K02040]
J163_01723: phosphate ABC transporter membrane protein 1, PhoT family [K02037]
J163_01722: phosphate ABC transporter membrane protein 2, PhoT family [K02038]
J163_01721: phosphate ABC transporter ATP-binding protein, PhoT family [K02036; EC 7.3.2.1]
J163_03824: ABC-type metal ion transport system, periplasmic component/surface antigen [K02073]
J163_03825: ABC-type metal ion transport system, permease component [K02072]
J163_03826: ABC-type metal ion transport system, ATPase component [K02071]
J163_03759: ABC-type polysaccharide/polyol phosphate export system, permease component [K09690]
J163_03758: ABC-type polysaccharide/polyol phosphate transport system, ATPase component [K09691; EC 7.5.2.14]
J163_04178: ABC-type Na+ efflux pump, permease component [K09696]
J163_04179: ABC-type Na+ transport system, ATPase component [K09697; EC 7.2.2.4]
J163_02229: lipoprotein releasing system, transmembrane protein, LolC/E family [K09808]
J163_02230: lipoprotein releasing system, ATP-binding protein [K09810; EC 7.6.2.-]
J163_02483: Heme exporter protein D (CcmD) [K02196]
J163_01819: heme exporter protein CcmD [K02196]
J163_02482: heme exporter protein CcmC [K02195]
J163_01820: heme exporter protein CcmC [K02195]
J163_02481: heme exporter protein CcmB [K02194]
J163_02480: heme ABC exporter, ATP-binding protein CcmA [K02193; EC 7.6.2.5]
J163_03712: putative permease [K07091]
J163_03711: putative permease [K11720]
J163_03131: ABC-type (unclassified) transport system, ATPase component [K06861; EC 7.5.2.5]
J163_03977: cell division protein FtsX [K09811]
J163_03978: cell division ATP-binding protein FtsE [K09812]
J163_02235: lipid A export permease/ATP-binding protein MsbA [K11085; EC 7.5.2.6]
J163_02349: type I secretion system ABC transporter, HlyB family [K11004]
J163_04341: ABC-type bacteriocin/lantibiotic exporter [K13409]
J163_02961: ABC-type multidrug transport system, ATPase and permease component [K18893]
J163_02491: thiol reductant ABC exporter, CydC subunit [K16012]
J163_02492: thiol reductant ABC exporter, CydD subunit [K16013]
